AGORA2 Staphylococcus aureus subsp aureus MRSA177: Propanoate metabolism
Organism: Staphylococcus aureus subsp aureus MRSA177
5 reactions and 7 genes.

- Acetoacetate + ATP + CoA => Acetoacetyl-CoA + AMP + Diphosphate in the cytosol. Acetoacetyl Coenzyme A:Acetate Coa-Transferase (EC 6.2.1.16), encoded by unknown gene and (HMPREF9529_RS14965 or HMPREF9529_RS16205 or HMPREF9529_RS14720).
- 2-Oxobutanoate + CoA => Formate + Propanoyl-CoA in the cytosol. 2-Oxobutanoate formate lyase (EC 2.3.1.54), encoded by HMPREF9529_RS14920.
- phosphate + Propanoyl-CoA => CoA + Propanoyl phosphate in the cytosol. Phosphate acetyltransferase (EC 2.3.1.8), encoded by HMPREF9529_RS16265.
- ADP + Propanoyl phosphate <=> ATP + Propionate in the cytosol. Propionate kinase (EC 2.7.2.1), encoded by HMPREF9529_RS07705.
- ATP + CoA + Propionate => ADP + phosphate + Propanoyl-CoA in the cytosol. Acetate Coenzyme A Ligase (ADP-Forming) (EC 6.2.1.13), encoded by unknown gene and HMPREF9529_RS07815.

Genes: HMPREF9529_RS14965, HMPREF9529_RS16205, HMPREF9529_RS14720, HMPREF9529_RS07815, HMPREF9529_RS14920, HMPREF9529_RS07705, HMPREF9529_RS16265